One subsystem of KBase model GCF_001547995.1, a genome-scale metabolic model of Asaia bogorensis NBRC 16594: 10 reactions and 10 genes.
The model file names no subsystems; reactions are grouped by the subsystem or pathway that their identifiers have in BiGG, VMH, KEGG or MetaCyc, so a group may be only a fragment of its pathway.

1. N-Acetyl-D-glucosamine-6-phosphate amidohydrolase, EC 3.5.1.25
   H2O + N-Acetyl-D-glucosamine 6-phosphate <-> Acetate + D-Glucosamine phosphate  (cytosol)
   Genes: nagA [Asbog_RS10475]

2. D-glucosamine-6-phosphate aminohydrolase (ketol isomerizing), EC 3.5.99.6
   H2O + D-Glucosamine phosphate -> NH3 + D-fructose-6-phosphate  (cytosol)
   Genes: nagB [Asbog_RS10450] or Asbog_RS10795

3. D-Glucosamine 1-phosphate 1,6-phosphomutase, EC 5.4.2.10
   D-Glucosamine1-phosphate <-> D-Glucosamine phosphate  (cytosol)
   Genes: glmM [Asbog_RS09605]

4. UDP-N-acetylmuramate:NADP+ oxidoreductase, EC 1.1.1.158, 1.3.1.98
   NADP + UDP-MurNAc <-> NADPH + H+ + UDP-N-acetylglucosamine enolpyruvate  (cytosol)
   Genes: murB [Asbog_RS05025]

5. Phosphoenolpyruvate:UDP-N-acetyl-D-glucosamine 1-carboxyvinyl-transferase, EC 2.5.1.7
   UDP-N-acetylglucosamine + Phosphoenolpyruvate <-> Phosphate + UDP-N-acetylglucosamine enolpyruvate  (cytosol)
   Genes: murA [Asbog_RS13105]

6. chitobiose N-acetylglucosaminohydrolase, EC 3.2.1.52
   H2O + Chitobiose -> 2 N-Acetyl-D-glucosamine  (cytosol)
   Genes: Asbog_RS10455

7. N-acetyl-D-glucosamine 2-epimerase, EC 2.7.1.59, 5.1.3.8
   N-Acetyl-D-glucosamine <-> N-Acetyl-D-mannosamine  (cytosol)
   Genes: Asbog_RS06440

8. Acetyl-CoA:D-glucosamine-1-phosphate N-acetyltransferase, EC 2.3.1.157
   Acetyl-CoA + D-Glucosamine1-phosphate -> CoA + H+ + N-Acetyl-D-glucosamine1-phosphate  (cytosol)
   Genes: glmU [Asbog_RS06475]

9. UTP:N-acetyl-alpha-D-glucosamine-1-phosphate uridylyltransferase, EC 2.7.7.23
   UTP + N-Acetyl-D-glucosamine1-phosphate <-> PPi + UDP-N-acetylglucosamine  (cytosol)
   Genes: glmU [Asbog_RS06475]

10. UDP-N-acetyl-D-glucosamine 4-epimerase, EC 5.1.3.2, 5.1.3.7
   UDP-N-acetylglucosamine <-> UDP-N-acetyl-D-galactosamine  (cytosol)
   Genes: galE [Asbog_RS00505]

Genes: galE, nagA, nagB, Asbog_RS10795, murB, murA, Asbog_RS10455, glmU, Asbog_RS06440, glmM

Subsystem: Amino sugar and nucleotide sugar metabolism